Path2Models BMID000000140332: C5-Branched dibasic acid metabolism
Organism: Rhodopseudomonas palustris (strain BisB5)
6 reactions and 14 genes.
The model assigns no subsystems; reactions are grouped by the KEGG pathway of their KEGG reaction, so a group may be only a fragment of its pathway. Arrows are two-way because the pipeline did not curate directions.

reaction | equation | compartment | EC | gene rule | PMID
R03898 | H2O + citraconate(2-) ⇌ D-erythro-3-methylmalate(2-) | intracellular | 4.2.1.35 | RPD_0498 or RPD_0504 | -
(2R,3S)-3-methylmalate:NAD+ oxidoreductase | NADH(2-) + CO(2) + 2-oxobutanoate ⇌ D-erythro-3-methylmalate(2-) + NAD(+) | intracellular | 1.1.1.85, 1.1.1.n5 | RPD_0490 | -
(R)-2-Methylmalate hydro-lyase | H2O + citraconate(2-) ⇌ D-citramalate(2-) | intracellular | 4.2.1.35 | RPD_0498 or RPD_0504 | -
pyruvate:pyruvate acetaldehydetransferase (decarboxylating) | H(+) + 2 pyruvate ⇌ CO(2) + 2-acetyllactate | intracellular | 2.2.1.6, 4.1.3.18 | RPD_1101 or RPD_2098 or RPD_2100 or RPD_3594 or RPD_3688 or MetaCyc_GHDC_2126_MONOMER or MetaCyc_GHDC_1123_MONOMER or MetaCyc_GHDC_2128_MONOMER | -
4-hydroxy-4-methyl-2-oxoglutarate pyruvate-lyase (pyruvate-forming) | 2 pyruvate ⇌ 4-hydroxy-4-methyl-2-oxoglutarate(2-) | intracellular | 4.1.3.17 | RPD_0986 | -
Itaconate:CoA ligase (ADP-forming) | CoA + itaconate(2-) + ATP ⇌ itaconyl-CoA(5-) + ADP + phosphate | intracellular | 6.2.1.5 | RPD_0536 or RPD_0539 | -

Genes: RPD_0498, RPD_0504, RPD_0490, RPD_1101, RPD_2098, RPD_2100, RPD_3594, RPD_3688, MetaCyc_GHDC_2126_MONOMER, MetaCyc_GHDC_1123_MONOMER, MetaCyc_GHDC_2128_MONOMER, RPD_0986, RPD_0536, RPD_0539